Pathway: Exopolysaccharide biosynthesis - Mycobacterium tuberculosis UT205
KEGG pathway mtd00543
Organism: Mycobacterium tuberculosis UT205 (Prokaryotes > Bacteria > Actinomycetota > Mycobacterium)
Genes are placed on KEGG's reference pathway by orthology. The organism may not use every step.
Class: Metabolism > Glycan biosynthesis and metabolism

Extracellular polysaccharides or exopolysaccharides (EPS) are diverse macromolecules synthesized by microorganisms and secreted into the surrounding environment. Major parts of biofilms for bacterial communities are formed by exopolysaccharides, such as colonic acid, alginate, Psl polysaccharide, poly-N-acetyl-glucosamine and vibrio polysaccharide. Other examples of EPSs include amylovoran and stewartan in plant-pathogenic bacteria, as well as industrially used xanthan.

Genes:
  rfe (UDA_1302): rfe [K02851; EC 2.7.8.33, 2.7.8.35]
  cysE (UDA_2335): cysE [K00640; EC 2.3.1.30]
